glycerol degradation in an organism or community that the file does not name
Subsystem of new_model_v2 (LewisLabUCSD/celegans_reconciliation), a genome-scale metabolic model of an organism or community that the file does not name. It holds 5 reactions and 7 genes.

1. Lysophospholipase, EC 3.1.1.5
   H2O + 1-lysophosphatidylcholine <=> sn-Glycero-3-phosphocholine + H+ + R total  (cytosol)
   Genes: M110.7
   Note: proteins: M110.7

2. Glycerophosphodiester phosphodiesterase, EC 3.1.4.46
   H2O + sn-Glycero-3-phosphocholine => Choline + Glycerol 3-phosphate + H+  (cytosol)
   Genes: (T09B9.3) or (T22G5.1) or (F55C5.2) or (T12B3.3) or (ZC155.4)
   Note: proteins: T09B9.3, T22G5.1, F55C5.2, T12B3.3, ZC155.4

3. Glycerone kinase, EC 2.7.1.29
   Dihydroxyacetone + ATP => Dihydroxyacetone phosphate + 2 H+ + ADP  (cytosol)
   Genes: W02H5.8
   Note: proteins: W02H5.8

4. Glycerone kinase, EC 2.7.1.29
   Dihydroxyacetone + ATP => Dihydroxyacetone phosphate + 2 H+ + ADP  (nucleus)
   Genes: W02H5.8
   Note: proteins: W02H5.8

5. RXN909_219_c, EC 3.1.1.5
   H2O + 1-acyl-2-lyso-glycerophosphocholine => sn-Glycero-3-phosphocholine + fatty acid  (cytosol)
   Genes: M110.7
   Note: proteins: M110.7